Tryptophan metabolism in Ruminiclostridium thermocellum AD2
Subsystem of AGORA2 Ruminiclostridium thermocellum AD2, a genome-scale metabolic model of Ruminiclostridium thermocellum AD2, version 2.01. It holds 8 reactions and 7 genes.

reaction | equation | compartment | EC | gene rule | PMID
ANS: anthranilate synthase | chorismate + L-glutamine → anthranilate + L-glutamate + H+ + Pyruvate | cytosol | 4.1.3.27 | AD2_RS06840 and AD2_RS06835 | -
ANPRT: anthranilate phosphoribosyltransferase | anthranilate + 5-Phospho-alpha-D-ribose 1-diphosphate → Diphosphate + N-(5-Phospho-D-ribosyl)anthranilate | cytosol | 2.4.2.18 | AD2_RS06845 | -
PRAI: phosphoribosylanthranilate isomerase | N-(5-Phospho-D-ribosyl)anthranilate ⇌ 1-(2-Carboxyphenylamino)-1-deoxy-D-ribulose 5-phosphate | cytosol | 5.3.1.24 | AD2_RS06855 | -
IGPS: indole-3-glycerol-phosphate synthase | 1-(2-Carboxyphenylamino)-1-deoxy-D-ribulose 5-phosphate + H+ → C-(3-Indolyl)-glycerol 3-phosphate + CO2 + H2O | cytosol | 4.1.1.48 | AD2_RS06850 | -
TRPS1: tryptophan synthase (indoleglycerol phosphate) | C-(3-Indolyl)-glycerol 3-phosphate + L-serine → Glyceraldehyde 3-phosphate + H2O + L-tryptophan | cytosol | 4.2.1.20 | AD2_RS04305 and AD2_RS04310 | -
TRPS3r: (1S,2R)-1-C-(indol-3-yl)glycerol 3-phosphate | C-(3-Indolyl)-glycerol 3-phosphate ⇌ Glyceraldehyde 3-phosphate + Indole | cytosol | 4.2.1.20 | AD2_RS04305 and AD2_RS04310 | -
TRPS2: tryptophan synthase (indole) | Indole + L-serine → H2O + L-tryptophan | cytosol | 4.2.1.122, 4.2.1.20 | AD2_RS04305 and AD2_RS04310 | -
ANS2: anthranilate synthase 2 | chorismate + Ammonium → anthranilate + H2O + H+ + Pyruvate | cytosol | 4.1.3.27 | AD2_RS06840 and AD2_RS06835 | -